One subsystem of Mada85 (Talon-Jost/SynCom), a genome-scale metabolic model of an organism or community that the file does not name: 57 reactions and 12 genes.

- H+ + NADH + (2E)-Dodecenoyl-[acp] -> NAD + Dodecanoyl-ACP in the cytosol. Dodecanoyl-[acyl-carrier protein]:malonyl-CoA C-acyltransferase(decarboxylating, oxoacyl- and enoyl-reducing) (EC 2.3.1.86), encoded by gnl_DSMZ_unitig_0_quiver_consensus_1211454_1209952 or gnl_DSMZ_unitig_0_quiver_consensus_1603439_1601883 or gnl_DSMZ_unitig_0_quiver_consensus_1694749_1694015 or gnl_DSMZ_unitig_0_quiver_consensus_230616_232151 or gnl_DSMZ_unitig_0_quiver_consensus_2468407_2469864 or gnl_DSMZ_unitig_0_quiver_consensus_3286444_3284924 or gnl_DSMZ_unitig_0_quiver_consensus_3290006_3288423 or gnl_DSMZ_unitig_0_quiver_consensus_516676_518130 or gnl_DSMZ_unitig_0_quiver_consensus_912853_911351. KEGG R04724; MetaNetX MNXR109080.
- H+ + Dodecanoyl-ACP + Malonyl-acyl-carrierprotein- -> CO2 + 3-oxotetradecanoyl-acp + ACP in the cytosol. dodecanoyl-[acyl-carrier-protein]:malonyl-[acyl-carrier-protein] C-acyltransferase (decarboxylating) (EC 2.3.1.86), encoded by gnl_DSMZ_unitig_0_quiver_consensus_1211454_1209952 or gnl_DSMZ_unitig_0_quiver_consensus_1603439_1601883 or gnl_DSMZ_unitig_0_quiver_consensus_1950703_1951665 or gnl_DSMZ_unitig_0_quiver_consensus_1952090_1953304 or gnl_DSMZ_unitig_0_quiver_consensus_230616_232151 or gnl_DSMZ_unitig_0_quiver_consensus_2468407_2469864 or gnl_DSMZ_unitig_0_quiver_consensus_3286444_3284924 or gnl_DSMZ_unitig_0_quiver_consensus_3290006_3288423 or gnl_DSMZ_unitig_0_quiver_consensus_516676_518130 or gnl_DSMZ_unitig_0_quiver_consensus_912853_911351. KEGG R04726; MetaNetX MNXR109082.
- NADP + HMA <-> H+ + NADPH + 3-oxotetradecanoyl-acp in the cytosol. (3R)-3-Hydroxytetradecanoyl-[acyl-carrier-protein]:NADP+ oxidoreductase (EC 2.3.1.86), encoded by gnl_DSMZ_unitig_0_quiver_consensus_1211454_1209952 or gnl_DSMZ_unitig_0_quiver_consensus_1603439_1601883 or gnl_DSMZ_unitig_0_quiver_consensus_230616_232151 or gnl_DSMZ_unitig_0_quiver_consensus_2468407_2469864 or gnl_DSMZ_unitig_0_quiver_consensus_3286444_3284924 or gnl_DSMZ_unitig_0_quiver_consensus_3290006_3288423 or gnl_DSMZ_unitig_0_quiver_consensus_511825_511067 or gnl_DSMZ_unitig_0_quiver_consensus_516676_518130 or gnl_DSMZ_unitig_0_quiver_consensus_912853_911351. KEGG R04566; MetaNetX MNXR94944.
- (R)-3-Hydroxybutanoyl-[acyl-carrier protein] -> H2O + But-2-enoyl-[acyl-carrier protein] in the cytosol. (3R)-3-Hydroxybutanoyl-[acyl-carrier-protein] hydro-lyase (EC 4.2.1.59, 4.2.1.58, 4.2.1.60, 4.2.1.61), no gene assigned. KEGG R04428; MetaNetX MNXR94886.
- H+ + NADH + But-2-enoyl-[acyl-carrier protein] -> NAD + Butyryl-ACP in the cytosol. Butyryl-[acyl-carrier protein]:malonyl-CoA C-acyltransferase(decarboxylating, oxoacyl- and enoyl-reducing) (EC 2.3.1.86), encoded by gnl_DSMZ_unitig_0_quiver_consensus_1211454_1209952 or gnl_DSMZ_unitig_0_quiver_consensus_1603439_1601883 or gnl_DSMZ_unitig_0_quiver_consensus_1694749_1694015 or gnl_DSMZ_unitig_0_quiver_consensus_230616_232151 or gnl_DSMZ_unitig_0_quiver_consensus_2468407_2469864 or gnl_DSMZ_unitig_0_quiver_consensus_3286444_3284924 or gnl_DSMZ_unitig_0_quiver_consensus_3290006_3288423 or gnl_DSMZ_unitig_0_quiver_consensus_516676_518130 or gnl_DSMZ_unitig_0_quiver_consensus_912853_911351. KEGG R04429; MetaNetX MNXR108883.
- H+ + Butyryl-ACP + Malonyl-acyl-carrierprotein- -> CO2 + 3-Oxohexanoyl-[acp] + ACP in the cytosol. butyryl-[acyl-carrier protein]:malonyl-[acyl-carrier-protein] C-acyltransferase (decarboxylating) (EC 2.3.1.86), encoded by gnl_DSMZ_unitig_0_quiver_consensus_1211454_1209952 or gnl_DSMZ_unitig_0_quiver_consensus_1603439_1601883 or gnl_DSMZ_unitig_0_quiver_consensus_1950703_1951665 or gnl_DSMZ_unitig_0_quiver_consensus_1952090_1953304 or gnl_DSMZ_unitig_0_quiver_consensus_230616_232151 or gnl_DSMZ_unitig_0_quiver_consensus_2468407_2469864 or gnl_DSMZ_unitig_0_quiver_consensus_3286444_3284924 or gnl_DSMZ_unitig_0_quiver_consensus_3290006_3288423 or gnl_DSMZ_unitig_0_quiver_consensus_516676_518130 or gnl_DSMZ_unitig_0_quiver_consensus_912853_911351. KEGG R04952; MetaNetX MNXR109245.
- NADP + D-3-Hydroxyhexanoyl-[acp] <-> H+ + NADPH + 3-Oxohexanoyl-[acp] in the cytosol. (3R)-3-Hydroxyhexanoyl-[acyl-carrier-protein]:NADP+ oxidoreductase (EC 2.3.1.86), encoded by gnl_DSMZ_unitig_0_quiver_consensus_1211454_1209952 or gnl_DSMZ_unitig_0_quiver_consensus_1603439_1601883 or gnl_DSMZ_unitig_0_quiver_consensus_230616_232151 or gnl_DSMZ_unitig_0_quiver_consensus_2468407_2469864 or gnl_DSMZ_unitig_0_quiver_consensus_3286444_3284924 or gnl_DSMZ_unitig_0_quiver_consensus_3290006_3288423 or gnl_DSMZ_unitig_0_quiver_consensus_511825_511067 or gnl_DSMZ_unitig_0_quiver_consensus_516676_518130 or gnl_DSMZ_unitig_0_quiver_consensus_912853_911351. KEGG R04953; MetaNetX MNXR94952.
- (R)-3-Hydroxyacyl-[acyl-carrier protein] <-> H2O + But-2-enoyl-[acyl-carrier protein] in the cytosol. 3-hydroxyacyl-[acyl-carrier-protein] dehydratase (n-C4:0) (EC 4.2.1.59, 4.2.1.58, 4.2.1.60, 4.2.1.61), no gene assigned.
- D-3-Hydroxyhexanoyl-[acp] <-> H2O + (2E)-Hexenoyl-[acp] in the cytosol. (3R)-3-Hydroxybutanoyl-[acyl-carrier-protein] hydro-lyase (EC 2.3.1.86), encoded by gnl_DSMZ_unitig_0_quiver_consensus_1211454_1209952 or gnl_DSMZ_unitig_0_quiver_consensus_1603439_1601883 or gnl_DSMZ_unitig_0_quiver_consensus_230616_232151 or gnl_DSMZ_unitig_0_quiver_consensus_2468407_2469864 or gnl_DSMZ_unitig_0_quiver_consensus_3286444_3284924 or gnl_DSMZ_unitig_0_quiver_consensus_3290006_3288423 or gnl_DSMZ_unitig_0_quiver_consensus_516676_518130 or gnl_DSMZ_unitig_0_quiver_consensus_912853_911351. KEGG R04954; MetaNetX MNXR94887.
- H+ + NADH + (2E)-Hexenoyl-[acp] -> NAD + Hexanoyl-ACP in the cytosol. Hexanoyl-[acyl-carrier protein]:malonyl-CoA C-acyltransferase(decarboxylating, oxoacyl- and enoyl-reducing) (EC 2.3.1.86), encoded by gnl_DSMZ_unitig_0_quiver_consensus_1211454_1209952 or gnl_DSMZ_unitig_0_quiver_consensus_1603439_1601883 or gnl_DSMZ_unitig_0_quiver_consensus_1694749_1694015 or gnl_DSMZ_unitig_0_quiver_consensus_230616_232151 or gnl_DSMZ_unitig_0_quiver_consensus_2468407_2469864 or gnl_DSMZ_unitig_0_quiver_consensus_3286444_3284924 or gnl_DSMZ_unitig_0_quiver_consensus_3290006_3288423 or gnl_DSMZ_unitig_0_quiver_consensus_516676_518130 or gnl_DSMZ_unitig_0_quiver_consensus_912853_911351. KEGG R04955; MetaNetX MNXR109246.
- H+ + Hexanoyl-ACP + Malonyl-acyl-carrierprotein- -> CO2 + 3-oxooctanoyl-acp + ACP in the cytosol. hexanoyl-[acyl-carrier protein]:malonyl-[acyl-carrier-protein] C-acyltransferase (decarboxylating) (EC 2.3.1.86), encoded by gnl_DSMZ_unitig_0_quiver_consensus_1211454_1209952 or gnl_DSMZ_unitig_0_quiver_consensus_1603439_1601883 or gnl_DSMZ_unitig_0_quiver_consensus_1950703_1951665 or gnl_DSMZ_unitig_0_quiver_consensus_1952090_1953304 or gnl_DSMZ_unitig_0_quiver_consensus_230616_232151 or gnl_DSMZ_unitig_0_quiver_consensus_2468407_2469864 or gnl_DSMZ_unitig_0_quiver_consensus_3286444_3284924 or gnl_DSMZ_unitig_0_quiver_consensus_3290006_3288423 or gnl_DSMZ_unitig_0_quiver_consensus_516676_518130 or gnl_DSMZ_unitig_0_quiver_consensus_912853_911351. KEGG R04957; MetaNetX MNXR109248.
- NADP + (R)-3-Hydroxyoctanoyl-[acyl-carrier protein] <-> H+ + NADPH + 3-oxooctanoyl-acp in the cytosol. (3R)-3-Hydroxyoctanoyl-[acyl-carrier-protein]:NADP+ oxidoreductase (EC 2.3.1.86), encoded by gnl_DSMZ_unitig_0_quiver_consensus_1211454_1209952 or gnl_DSMZ_unitig_0_quiver_consensus_1603439_1601883 or gnl_DSMZ_unitig_0_quiver_consensus_230616_232151 or gnl_DSMZ_unitig_0_quiver_consensus_2468407_2469864 or gnl_DSMZ_unitig_0_quiver_consensus_3286444_3284924 or gnl_DSMZ_unitig_0_quiver_consensus_3290006_3288423 or gnl_DSMZ_unitig_0_quiver_consensus_511825_511067 or gnl_DSMZ_unitig_0_quiver_consensus_516676_518130 or gnl_DSMZ_unitig_0_quiver_consensus_912853_911351. KEGG R04536; MetaNetX MNXR94953.
- R-3-hydroxypalmitoyl-acyl-carrierprotein- <-> H2O + (2E)-Hexadecenoyl-[acp] in the cytosol. (3R)-3-Hydroxypalmitoyl-[acyl-carrier-protein] hydro-lyase (EC 2.3.1.86), encoded by gnl_DSMZ_unitig_0_quiver_consensus_1211454_1209952 or gnl_DSMZ_unitig_0_quiver_consensus_1603439_1601883 or gnl_DSMZ_unitig_0_quiver_consensus_230616_232151 or gnl_DSMZ_unitig_0_quiver_consensus_2468407_2469864 or gnl_DSMZ_unitig_0_quiver_consensus_3286444_3284924 or gnl_DSMZ_unitig_0_quiver_consensus_3290006_3288423 or gnl_DSMZ_unitig_0_quiver_consensus_516676_518130 or gnl_DSMZ_unitig_0_quiver_consensus_912853_911351. KEGG R04544; MetaNetX MNXR94881.
- H+ + NADH + (2E)-Hexadecenoyl-[acp] -> NAD + hexadecanoyl-acp in the cytosol. Hexadecanoyl-[acyl-carrier protein]:malonyl-CoA C-acyltransferase(decarboxylating, oxoacyl- and enoyl-reducing) (EC 2.3.1.86), encoded by gnl_DSMZ_unitig_0_quiver_consensus_1211454_1209952 or gnl_DSMZ_unitig_0_quiver_consensus_1603439_1601883 or gnl_DSMZ_unitig_0_quiver_consensus_1694749_1694015 or gnl_DSMZ_unitig_0_quiver_consensus_230616_232151 or gnl_DSMZ_unitig_0_quiver_consensus_2468407_2469864 or gnl_DSMZ_unitig_0_quiver_consensus_3286444_3284924 or gnl_DSMZ_unitig_0_quiver_consensus_3290006_3288423 or gnl_DSMZ_unitig_0_quiver_consensus_516676_518130 or gnl_DSMZ_unitig_0_quiver_consensus_912853_911351. KEGG R04969; MetaNetX MNXR109258.
- H+ + NADH + (2E)-Hexadecenoyl-[acp] -> NAD + Palmitoyl-ACP in the cytosol. trans hexadecenoyl-[acp] reductase (EC 1.3.1.9), encoded by gnl_DSMZ_unitig_0_quiver_consensus_1694749_1694015.
- H+ + Malonyl-acyl-carrierprotein- + Palmitoyl-ACP -> CO2 + ACP + 3-Oxooctadecanoyl-[acyl-carrier protein] in the cytosol. 3-oxoacyl-[acyl-carrier-protein] synthase (n-C18:0) (EC 2.3.1.179, 2.3.1.41), encoded by gnl_DSMZ_unitig_0_quiver_consensus_1952090_1953304.
- H+ + NADPH + 3-Oxooctadecanoyl-[acyl-carrier protein] <-> NADP + R-3-Hydroxyoctadecanoyl-acyl-carrierprotein- in the cytosol. 3-oxoacyl-[acyl-carrier-protein] reductase (n-C18:0) (EC 1.1.1.100), encoded by gnl_DSMZ_unitig_0_quiver_consensus_511825_511067.
- R-3-Hydroxyoctadecanoyl-acyl-carrierprotein- -> H2O + trans-octadec-2-enoyl-[acyl-carrier protein] in the cytosol. 3-hydroxyacyl-[acyl-carrier-protein] dehydratase (n-C18:0) (EC 4.2.1.59, 4.2.1.58, 4.2.1.60, 4.2.1.61), no gene assigned. KEGG R07764; MetaNetX MNXR94883.
- (R)-3-Hydroxyoctanoyl-[acyl-carrier protein] -> H2O + (2E)-Octenoyl-[acp] in the cytosol. (3R)-3-Hydroxybutanoyl-[acyl-carrier-protein] hydro-lyase (EC 2.3.1.86), encoded by gnl_DSMZ_unitig_0_quiver_consensus_1211454_1209952 or gnl_DSMZ_unitig_0_quiver_consensus_1603439_1601883 or gnl_DSMZ_unitig_0_quiver_consensus_230616_232151 or gnl_DSMZ_unitig_0_quiver_consensus_2468407_2469864 or gnl_DSMZ_unitig_0_quiver_consensus_3286444_3284924 or gnl_DSMZ_unitig_0_quiver_consensus_3290006_3288423 or gnl_DSMZ_unitig_0_quiver_consensus_516676_518130 or gnl_DSMZ_unitig_0_quiver_consensus_912853_911351. KEGG R04537; MetaNetX MNXR94888.
- H+ + NADH + (2E)-Octenoyl-[acp] -> NAD + Octanoyl-ACP in the cytosol. Octanoyl-[acyl-carrier protein]:malonyl-CoA C-acyltransferase(decarboxylating, oxoacyl- and enoyl-reducing) (EC 2.3.1.86), encoded by gnl_DSMZ_unitig_0_quiver_consensus_1211454_1209952 or gnl_DSMZ_unitig_0_quiver_consensus_1603439_1601883 or gnl_DSMZ_unitig_0_quiver_consensus_1694749_1694015 or gnl_DSMZ_unitig_0_quiver_consensus_230616_232151 or gnl_DSMZ_unitig_0_quiver_consensus_2468407_2469864 or gnl_DSMZ_unitig_0_quiver_consensus_3286444_3284924 or gnl_DSMZ_unitig_0_quiver_consensus_3290006_3288423 or gnl_DSMZ_unitig_0_quiver_consensus_516676_518130 or gnl_DSMZ_unitig_0_quiver_consensus_912853_911351. KEGG R04958; MetaNetX MNXR109249.
- H+ + Octanoyl-ACP + Malonyl-acyl-carrierprotein- -> CO2 + 3-oxodecanoyl-acp + ACP in the cytosol. Octanoyl-[acyl-carrier protein]:malonyl-[acyl-carrier-protein] C-acyltransferase (decarboxylating) (EC 2.3.1.86), encoded by gnl_DSMZ_unitig_0_quiver_consensus_1211454_1209952 or gnl_DSMZ_unitig_0_quiver_consensus_1603439_1601883 or gnl_DSMZ_unitig_0_quiver_consensus_1950703_1951665 or gnl_DSMZ_unitig_0_quiver_consensus_1952090_1953304 or gnl_DSMZ_unitig_0_quiver_consensus_230616_232151 or gnl_DSMZ_unitig_0_quiver_consensus_2468407_2469864 or gnl_DSMZ_unitig_0_quiver_consensus_3286444_3284924 or gnl_DSMZ_unitig_0_quiver_consensus_3290006_3288423 or gnl_DSMZ_unitig_0_quiver_consensus_516676_518130 or gnl_DSMZ_unitig_0_quiver_consensus_912853_911351. KEGG R04960; MetaNetX MNXR109251.
- H+ + NADPH + 3-oxodecanoyl-acp -> NADP + (R)-3-Hydroxydecanoyl-[acyl-carrier protein] in the cytosol. (3R)-3-Hydroxydecanoyl-[acyl-carrier-protein]:NADP+ oxidoreductase (EC 2.3.1.86), encoded by gnl_DSMZ_unitig_0_quiver_consensus_1211454_1209952 or gnl_DSMZ_unitig_0_quiver_consensus_1603439_1601883 or gnl_DSMZ_unitig_0_quiver_consensus_230616_232151 or gnl_DSMZ_unitig_0_quiver_consensus_2468407_2469864 or gnl_DSMZ_unitig_0_quiver_consensus_3286444_3284924 or gnl_DSMZ_unitig_0_quiver_consensus_3290006_3288423 or gnl_DSMZ_unitig_0_quiver_consensus_511825_511067 or gnl_DSMZ_unitig_0_quiver_consensus_516676_518130 or gnl_DSMZ_unitig_0_quiver_consensus_912853_911351. KEGG R04534; MetaNetX MNXR94941.
- (R)-3-Hydroxydecanoyl-[acyl-carrier protein] <-> H2O + (2E)-Decenoyl-[acp] in the cytosol. (3R)-3-Hydroxybutanoyl-[acyl-carrier-protein] hydro-lyase (EC 2.3.1.86), encoded by gnl_DSMZ_unitig_0_quiver_consensus_1211454_1209952 or gnl_DSMZ_unitig_0_quiver_consensus_1603439_1601883 or gnl_DSMZ_unitig_0_quiver_consensus_230616_232151 or gnl_DSMZ_unitig_0_quiver_consensus_2468407_2469864 or gnl_DSMZ_unitig_0_quiver_consensus_3286444_3284924 or gnl_DSMZ_unitig_0_quiver_consensus_3290006_3288423 or gnl_DSMZ_unitig_0_quiver_consensus_516676_518130 or gnl_DSMZ_unitig_0_quiver_consensus_912853_911351. KEGG R04535; MetaNetX MNXR94876.
- H+ + NADH + (2E)-Decenoyl-[acp] -> NAD + Decanoyl-ACP in the cytosol. Decanoyl-[acyl-carrier protein]:malonyl-CoA C-acyltransferase(decarboxylating, oxoacyl- and enoyl-reducing) (EC 2.3.1.86), encoded by gnl_DSMZ_unitig_0_quiver_consensus_1211454_1209952 or gnl_DSMZ_unitig_0_quiver_consensus_1603439_1601883 or gnl_DSMZ_unitig_0_quiver_consensus_1694749_1694015 or gnl_DSMZ_unitig_0_quiver_consensus_230616_232151 or gnl_DSMZ_unitig_0_quiver_consensus_2468407_2469864 or gnl_DSMZ_unitig_0_quiver_consensus_3286444_3284924 or gnl_DSMZ_unitig_0_quiver_consensus_3290006_3288423 or gnl_DSMZ_unitig_0_quiver_consensus_516676_518130 or gnl_DSMZ_unitig_0_quiver_consensus_912853_911351. KEGG R04961; MetaNetX MNXR109252.
- H+ + Decanoyl-ACP + Malonyl-acyl-carrierprotein- -> CO2 + 3-oxododecanoyl-acp + ACP in the cytosol. Decanoyl-[acyl-carrier protein]:malonyl-[acyl-carrier-protein] C-acyltransferase (decarboxylating) (EC 2.3.1.86), encoded by gnl_DSMZ_unitig_0_quiver_consensus_1211454_1209952 or gnl_DSMZ_unitig_0_quiver_consensus_1603439_1601883 or gnl_DSMZ_unitig_0_quiver_consensus_1950703_1951665 or gnl_DSMZ_unitig_0_quiver_consensus_1952090_1953304 or gnl_DSMZ_unitig_0_quiver_consensus_230616_232151 or gnl_DSMZ_unitig_0_quiver_consensus_2468407_2469864 or gnl_DSMZ_unitig_0_quiver_consensus_3286444_3284924 or gnl_DSMZ_unitig_0_quiver_consensus_3290006_3288423 or gnl_DSMZ_unitig_0_quiver_consensus_516676_518130 or gnl_DSMZ_unitig_0_quiver_consensus_912853_911351. KEGG R04963; MetaNetX MNXR109254.
- NADP + D-3-Hydroxydodecanoyl-[acp] <-> H+ + NADPH + 3-oxododecanoyl-acp in the cytosol. (3R)-3-Hydroxydodecanoyl-[acyl-carrier-protein]:NADP+ oxidoreductase (EC 2.3.1.86), encoded by gnl_DSMZ_unitig_0_quiver_consensus_1211454_1209952 or gnl_DSMZ_unitig_0_quiver_consensus_1603439_1601883 or gnl_DSMZ_unitig_0_quiver_consensus_230616_232151 or gnl_DSMZ_unitig_0_quiver_consensus_2468407_2469864 or gnl_DSMZ_unitig_0_quiver_consensus_3286444_3284924 or gnl_DSMZ_unitig_0_quiver_consensus_3290006_3288423 or gnl_DSMZ_unitig_0_quiver_consensus_511825_511067 or gnl_DSMZ_unitig_0_quiver_consensus_516676_518130 or gnl_DSMZ_unitig_0_quiver_consensus_912853_911351. KEGG R04964; MetaNetX MNXR94942.
- HMA <-> H2O + (2E)-Tetradecenoyl-[acp] in the cytosol. (3R)-3-Hydroxypalmitoyl-[acyl-carrier-protein] hydro-lyase (EC 2.3.1.86), encoded by gnl_DSMZ_unitig_0_quiver_consensus_1211454_1209952 or gnl_DSMZ_unitig_0_quiver_consensus_1603439_1601883 or gnl_DSMZ_unitig_0_quiver_consensus_230616_232151 or gnl_DSMZ_unitig_0_quiver_consensus_2468407_2469864 or gnl_DSMZ_unitig_0_quiver_consensus_3286444_3284924 or gnl_DSMZ_unitig_0_quiver_consensus_3290006_3288423 or gnl_DSMZ_unitig_0_quiver_consensus_516676_518130 or gnl_DSMZ_unitig_0_quiver_consensus_912853_911351. KEGG R04568; MetaNetX MNXR94879.
- H+ + NADH + (2E)-Tetradecenoyl-[acp] -> NAD + Myristoyl-ACP in the cytosol. Tetradecanoyl-[acyl-carrier protein]:malonyl-CoA C-acyltransferase(decarboxylating, oxoacyl- and enoyl-reducing) (EC 2.3.1.86), encoded by gnl_DSMZ_unitig_0_quiver_consensus_1211454_1209952 or gnl_DSMZ_unitig_0_quiver_consensus_1603439_1601883 or gnl_DSMZ_unitig_0_quiver_consensus_1694749_1694015 or gnl_DSMZ_unitig_0_quiver_consensus_230616_232151 or gnl_DSMZ_unitig_0_quiver_consensus_2468407_2469864 or gnl_DSMZ_unitig_0_quiver_consensus_3286444_3284924 or gnl_DSMZ_unitig_0_quiver_consensus_3290006_3288423 or gnl_DSMZ_unitig_0_quiver_consensus_516676_518130 or gnl_DSMZ_unitig_0_quiver_consensus_912853_911351. KEGG R04966; MetaNetX MNXR109255.
- H+ + Myristoyl-ACP + Malonyl-acyl-carrierprotein- -> CO2 + 3-oxohexadecanoyl-acp + ACP in the cytosol. Tetradecanoyl-[acyl-carrier protein]:malonyl-[acyl-carrier-protein] C-acyltransferase (decarboxylating) (EC 2.3.1.86), encoded by gnl_DSMZ_unitig_0_quiver_consensus_1211454_1209952 or gnl_DSMZ_unitig_0_quiver_consensus_1603439_1601883 or gnl_DSMZ_unitig_0_quiver_consensus_1950703_1951665 or gnl_DSMZ_unitig_0_quiver_consensus_1952090_1953304 or gnl_DSMZ_unitig_0_quiver_consensus_230616_232151 or gnl_DSMZ_unitig_0_quiver_consensus_2468407_2469864 or gnl_DSMZ_unitig_0_quiver_consensus_3286444_3284924 or gnl_DSMZ_unitig_0_quiver_consensus_3290006_3288423 or gnl_DSMZ_unitig_0_quiver_consensus_516676_518130 or gnl_DSMZ_unitig_0_quiver_consensus_912853_911351. KEGG R04968; MetaNetX MNXR109257.
- NADP + R-3-hydroxypalmitoyl-acyl-carrierprotein- <-> H+ + NADPH + 3-oxohexadecanoyl-acp in the cytosol. (3R)-3-Hydroxypalmitoyl-[acyl-carrier-protein]:NADP+ oxidoreductase (EC 2.3.1.86), encoded by gnl_DSMZ_unitig_0_quiver_consensus_1211454_1209952 or gnl_DSMZ_unitig_0_quiver_consensus_1603439_1601883 or gnl_DSMZ_unitig_0_quiver_consensus_230616_232151 or gnl_DSMZ_unitig_0_quiver_consensus_2468407_2469864 or gnl_DSMZ_unitig_0_quiver_consensus_3286444_3284924 or gnl_DSMZ_unitig_0_quiver_consensus_3290006_3288423 or gnl_DSMZ_unitig_0_quiver_consensus_511825_511067 or gnl_DSMZ_unitig_0_quiver_consensus_516676_518130 or gnl_DSMZ_unitig_0_quiver_consensus_912853_911351. KEGG R04543; MetaNetX MNXR94946.
- NADP + (R)-3-Hydroxybutanoyl-[acyl-carrier protein] <-> H+ + NADPH + Acetoacetyl-ACP in the cytosol. (3R)-3-Hydroxybutanoyl-[acyl-carrier protein]:NADP+ oxidoreductase (EC 2.3.1.86), encoded by gnl_DSMZ_unitig_0_quiver_consensus_1211454_1209952 or gnl_DSMZ_unitig_0_quiver_consensus_1603439_1601883 or gnl_DSMZ_unitig_0_quiver_consensus_230616_232151 or gnl_DSMZ_unitig_0_quiver_consensus_2468407_2469864 or gnl_DSMZ_unitig_0_quiver_consensus_3286444_3284924 or gnl_DSMZ_unitig_0_quiver_consensus_3290006_3288423 or gnl_DSMZ_unitig_0_quiver_consensus_511825_511067 or gnl_DSMZ_unitig_0_quiver_consensus_516676_518130 or gnl_DSMZ_unitig_0_quiver_consensus_912853_911351. KEGG R04533; MetaNetX MNXR94951.
- H+ + NADH + trans-2,3-Dehydroacyl-[acyl-carrier protein] -> NAD + Acyl-[acyl-carrier protein] in the cytosol. acyl-[acyl-carrier-protein]:NAD+ oxidoreductase (EC 1.3.1.9), encoded by gnl_DSMZ_unitig_0_quiver_consensus_1694749_1694015. KEGG R01403; MetaNetX MNXR106970.
- R-3-hydroxypalmitoyl-acyl-carrierprotein- <-> H2O + 2-Hexadecenoyl-[acyl-carrier protein] in the cytosol. (3R)-3-Hydroxypalmitoyl-[acyl-carrier protein] hydro-lyase (EC 4.2.1.59, 4.2.1.58, 4.2.1.60, 4.2.1.61), no gene assigned.
- H+ + NADH + (2E)-Octadecenoyl-[acp] -> NAD + Stearoyl-[acyl-carrier protein] in the cytosol. rxn07579 (EC 1.3.1.9), encoded by gnl_DSMZ_unitig_0_quiver_consensus_1694749_1694015. KEGG R07765; MetaNetX MNXR111353.
- H+ + Malonyl-acyl-carrierprotein- + cis-dec-3-enoyl-[acyl-carrier protein] -> CO2 + ACP + 3-oxo-cis-dodec-5-enoyl-[acyl-carrier protein] in the cytosol. 3-oxoacyl-[acyl-carrier-protein] synthase (n-C12:1) (EC 2.3.1.179, 2.3.1.41), encoded by gnl_DSMZ_unitig_0_quiver_consensus_1952090_1953304.
- H+ + NADPH + 3-oxo-cis-dodec-5-enoyl-[acyl-carrier protein] <-> NADP + (R)-3-hydroxy-cis-dodec-5-enoyl-[acyl-carrier protein] in the cytosol. 3-oxoacyl-[acyl-carrier-protein] reductase (n-C12:1) (EC 1.1.1.100), encoded by gnl_DSMZ_unitig_0_quiver_consensus_511825_511067.
- (R)-3-hydroxy-cis-dodec-5-enoyl-[acyl-carrier protein] -> H2O + trans-3-cis-5-dodecenoyl-[acyl-carrier protein] in the cytosol. 3-hydroxyacyl-[acyl-carrier-protein] dehydratase (n-C12:1) (EC 4.2.1.59, 4.2.1.58, 4.2.1.60, 4.2.1.61), no gene assigned.
- H+ + NADH + trans-3-cis-5-dodecenoyl-[acyl-carrier protein] <-> NAD + cis-dodec-5-enoyl-[acyl-carrier protein] in the cytosol. enoyl-[acyl-carrier-protein] reductase (NADH) (n-C12:1) (EC 1.3.1.9), encoded by gnl_DSMZ_unitig_0_quiver_consensus_1694749_1694015.
- H+ + Malonyl-acyl-carrierprotein- + cis-dodec-5-enoyl-[acyl-carrier protein] -> CO2 + ACP + 3-oxo-cis-myristol-7-eoyl-[acyl-carrier protein] in the cytosol. 3-oxoacyl-[acyl-carrier-protein] synthase (n-C14:1) (EC 2.3.1.179, 2.3.1.41), encoded by gnl_DSMZ_unitig_0_quiver_consensus_1952090_1953304.
- H+ + NADPH + 3-oxo-cis-myristol-7-eoyl-[acyl-carrier protein] <-> NADP + (R)-3-hydroxy-cis-myristol-7-eoyl-[acyl-carrier protein] in the cytosol. 3-oxoacyl-[acyl-carrier-protein] reductase (n-C14:1) (EC 1.1.1.100), encoded by gnl_DSMZ_unitig_0_quiver_consensus_511825_511067.
- (R)-3-hydroxy-cis-myristol-7-eoyl-[acyl-carrier protein] -> H2O + trans-3-cis-7-myristoleoyl-[acyl-carrier protein] in the cytosol. 3-hydroxyacyl-[acyl-carrier-protein] dehydratase (n-C14:1) (EC 4.2.1.59, 4.2.1.58, 4.2.1.60, 4.2.1.61), no gene assigned.
- H+ + NADH + trans-3-cis-7-myristoleoyl-[acyl-carrier protein] <-> NAD + Tetradecenoyl-ACP in the cytosol. enoyl-[acyl-carrier-protein] reductase (NADH) (n-C14:1) (EC 1.3.1.9), encoded by gnl_DSMZ_unitig_0_quiver_consensus_1694749_1694015.
- H+ + Malonyl-acyl-carrierprotein- + Tetradecenoyl-ACP -> CO2 + ACP + 3-oxo-cis-palm-9-eoyl-[acyl-carrier protein] in the cytosol. 3-oxoacyl-[acyl-carrier-protein] synthase (n-C16:1) (EC 2.3.1.179, 2.3.1.41), encoded by gnl_DSMZ_unitig_0_quiver_consensus_1952090_1953304.
- H+ + NADPH + 3-oxo-cis-palm-9-eoyl-[acyl-carrier protein] <-> NADP + (R)-3-hydroxy-cis-palm-9-eoyl-[acyl-carrier protein] in the cytosol. 3-oxoacyl-[acyl-carrier-protein] reductase (n-C16:1) (EC 1.1.1.100), encoded by gnl_DSMZ_unitig_0_quiver_consensus_511825_511067.
- (R)-3-hydroxy-cis-palm-9-eoyl-[acyl-carrier protein] -> H2O + trans-3-cis-9-palmitoleoyl-[acyl-carrier protein] in the cytosol. 3-hydroxyacyl-[acyl-carrier-protein] dehydratase (n-C16:1) (EC 4.2.1.59, 4.2.1.58, 4.2.1.60, 4.2.1.61), no gene assigned.
- H+ + NADH + trans-3-cis-9-palmitoleoyl-[acyl-carrier protein] <-> NAD + Hexadecenoyl-ACP in the cytosol. enoyl-[acyl-carrier-protein] reductase (NADH) (n-C16:1) (EC 1.3.1.9), encoded by gnl_DSMZ_unitig_0_quiver_consensus_1694749_1694015.
- H+ + Malonyl-acyl-carrierprotein- + Hexadecenoyl-ACP -> CO2 + ACP + 3-oxo-cis-vacc-11-enoyl-[acyl-carrier protein] in the cytosol. 3-oxoacyl-[acyl-carrier-protein] synthase (n-C18:1) (EC 2.3.1.179, 2.3.1.41), encoded by gnl_DSMZ_unitig_0_quiver_consensus_1952090_1953304.
- H+ + NADPH + 3-oxo-cis-vacc-11-enoyl-[acyl-carrier protein] <-> NADP + (R)-3-hydroxy-cis-vacc-11-enoyl-[acyl-carrier protein] in the cytosol. 3-oxoacyl-[acyl-carrier-protein] reductase (n-C18:1) (EC 1.1.1.100), encoded by gnl_DSMZ_unitig_0_quiver_consensus_511825_511067.
- (R)-3-hydroxy-cis-vacc-11-enoyl-[acyl-carrier protein] -> H2O + trans-3-cis-11-vacceoyl-[acyl-carrier protein] in the cytosol. 3-hydroxyacyl-[acyl-carrier-protein] dehydratase (n-C18:1) (EC 4.2.1.59, 4.2.1.58, 4.2.1.60, 4.2.1.61), no gene assigned.
- H+ + NADH + trans-3-cis-11-vacceoyl-[acyl-carrier protein] <-> NAD + Octadecenoyl-ACP in the cytosol. enoyl-[acyl-carrier-protein] reductase (NADH) (n-C18:1) (EC 1.3.1.9), encoded by gnl_DSMZ_unitig_0_quiver_consensus_1694749_1694015.
- 12 H+ + 8 NADPH + 4 Malonyl-acyl-carrierprotein- + Iso-C6:0 ACP -> 4 H2O + 4 CO2 + 8 NADP + 4 ACP + Iso-C14:0 ACP in the cytosol. b-ketoacyl synthetase (Iso-C14:0) (EC 2.3.1.179, 2.3.1.41), encoded by gnl_DSMZ_unitig_0_quiver_consensus_1952090_1953304.
- 12 H+ + 8 NADPH + 4 Malonyl-acyl-carrierprotein- + Iso-C7:0 ACP -> 4 H2O + 4 CO2 + 8 NADP + 4 ACP + iso-C15:0 ACP in the cytosol. b-ketoacyl synthetase (Iso-C15:0) (EC 2.3.1.179, 2.3.1.41), encoded by gnl_DSMZ_unitig_0_quiver_consensus_1952090_1953304.
- 15 H+ + 10 NADPH + 5 Malonyl-acyl-carrierprotein- + Fatty Acid (n-C5:0 ACP) -> 5 H2O + 5 CO2 + 10 NADP + 5 ACP + pentadecanoyl-ACP (n-C15:0ACP) in the cytosol. b-ketoacyl synthetase (C15:0) (EC 2.3.1.179, 2.3.1.41), encoded by gnl_DSMZ_unitig_0_quiver_consensus_1952090_1953304.
- 15 H+ + 10 NADPH + 5 Malonyl-acyl-carrierprotein- + Iso-C6:0 ACP -> 5 H2O + 5 CO2 + 10 NADP + 5 ACP + Iso-C16:0 ACP in the cytosol. b-ketoacyl synthetase (Iso-C16:0) (EC 2.3.1.179, 2.3.1.41), encoded by gnl_DSMZ_unitig_0_quiver_consensus_1952090_1953304.
- 18 H+ + 12 NADPH + 6 Malonyl-acyl-carrierprotein- + Fatty Acid (n-C5:0 ACP) -> 6 H2O + 6 CO2 + 12 NADP + 6 ACP + heptadecanoyl-ACP (n-C17:0ACP) in the cytosol. b-ketoacyl synthetase (C17:0) (EC 2.3.1.179, 2.3.1.41), encoded by gnl_DSMZ_unitig_0_quiver_consensus_1952090_1953304.
- H+ + Malonyl-acyl-carrierprotein- -> CO2 + Acetyl-ACP in the cytosol. MALONYL-ACPDECARBOX-RXN (EC 2.3.1.179, 2.3.1.41), encoded by gnl_DSMZ_unitig_0_quiver_consensus_1952090_1953304.
- H+ + Malonyl-acyl-carrierprotein- + Acetyl-ACP -> CO2 + Acetoacetyl-ACP + ACP in the cytosol. Acyl-[acyl-carrier-protein]:malonyl-[acyl-carrier-protein] C-acyltransferase (decarboxylating) (EC 2.3.1.86), encoded by gnl_DSMZ_unitig_0_quiver_consensus_1211454_1209952 or gnl_DSMZ_unitig_0_quiver_consensus_1603439_1601883 or gnl_DSMZ_unitig_0_quiver_consensus_1950703_1951665 or gnl_DSMZ_unitig_0_quiver_consensus_1952090_1953304 or gnl_DSMZ_unitig_0_quiver_consensus_230616_232151 or gnl_DSMZ_unitig_0_quiver_consensus_2468407_2469864 or gnl_DSMZ_unitig_0_quiver_consensus_3286444_3284924 or gnl_DSMZ_unitig_0_quiver_consensus_3290006_3288423 or gnl_DSMZ_unitig_0_quiver_consensus_516676_518130 or gnl_DSMZ_unitig_0_quiver_consensus_912853_911351. KEGG R04355; MetaNetX MNXR100912.

Subsystem: gondoate biosynthesis (anaerobic)